One subsystem of metaCycRxns (SysBioChalmers/RAVEN), a genome-scale metabolic model of an organism or community that the file does not name: 3 reactions.

reaction | equation | compartment | EC | gene rule | PMID
pyruvate:NAD+ 2-oxidoreductase (CoA-acetylating) | CoA + NAD + Pyruvate → Acetyl-CoA + CO2 + NADH | several | - | - | -
Acetyl-CoA:orthophosphate acetyltransferase | Acetyl-CoA + Phosphate ⇌ Acetylphosphate + CoA | several | 2.3.1.8 | - | -
ATP:acetate phosphotransferase | Acetate + ATP ⇌ Acetylphosphate + ADP | several | 2.7.2.15, 2.7.2.1 | - | -

Subsystem: pyruvate fermentation to acetate II